# De Novo Triacylglycerol Biosynthesis TG(16:1(9Z)/20:3(8Z,11Z,14Z)/16:1(9Z)) (SMP0032888, PW033788)

Organism: Homo sapiens
Category: Metabolite Pathway / Metabolic

## Summary
A triglyceride (TG, triacylglycerol, TAG, or triacylglyceride) is an ester derived from glycerol and three fatty acids. Triglycerides are the main constituents of body fat in humans and other animals, as well as vegetable fat. They are also present in the blood to enable the bidirectional transference of adipose fat and blood glucose from the liver, and are a major component of human skin oils. (Wikipedia) De novo biosynthesis of triglycerides is also known as the phosphatidic acid pathway, and it is mainly associated with the liver and adipose tissue. All membrane-localized enzymes are coloured dark green in the image. First, dihydroxyacetone phosphate (or glycerone phosphate) from glycolysis is used by the cytosolic enzyme glycerol-3-phosphate dehydrogenase [NAD(+)] to synthesize sn-glycerol 3-phosphate. Second, the mitochondrial outer membrane enzyme glycerol-3-phosphate acyltransferase esterifies an acyl-group to the sn-1 position of sn-glycerol 3-phosphate to form 1-acyl-sn-glycerol 3-phosphate (lysophosphatidic acid or LPA). The next three steps are localized to the endoplasmic reticulum membrane. The enzyme 1-acyl-sn-glycerol-3-phosphate acyltransferase converts LPA into phosphatidic acid (1,2-diacyl-sn-glycerol 3-phosphate) by esterifying an acyl-group to the sn-2 position of the glycerol backbone. Next, magnesium-dependent phosphatidate phosphatase catalyzes the conversion of phosphatidic acid into diacylglycerol. Last, the enzyme diacylglycerol O-acyltransferase synthesizes triacylglycerol from diacylglycerol and a fatty acyl-CoA.

## Reactions
1. NADH + Dihydroxyacetone phosphate + Hydrogen Ion => NAD + Glycerol 3-phosphate; catalysed by Glycerol-3-phosphate dehydrogenase [NAD(+)], cytoplasmic (GPD1)
2. Palmitoleyl-CoA + Glycerol 3-phosphate => Coenzyme A + LPA(16:1(9Z)/0:0); catalysed by Glycerol-3-phosphate acyltransferase 1, mitochondrial (GPAM)
3. LPA(16:1(9Z)/0:0) + Dihomo-gamma-Linolenoyl-CoA => Coenzyme A + PA(16:1(9Z)/20:3(8Z,11Z,14Z)); catalysed by 1-acyl-sn-glycerol-3-phosphate acyltransferase alpha (AGPAT1)
4. Water + PA(16:1(9Z)/20:3(8Z,11Z,14Z)) => Phosphate + DG(16:1(9Z)/20:3(8Z,11Z,14Z)/0:0); catalysed by Phosphatidate phosphatase LPIN1 (LPIN1)
5. Palmitoleyl-CoA + DG(16:1(9Z)/20:3(8Z,11Z,14Z)/0:0) => Coenzyme A + TG(16:1(9Z)/20:3(8Z,11Z,14Z)/16:1(9Z)); catalysed by Diacylglycerol O-acyltransferase 1 (DGAT1)

## Linked pathways
Glycolysis via Dihydroxyacetone phosphate

## Proteins
Glycerol-3-phosphate acyltransferase 1, mitochondrial (GPAM, Q9HCL2); Glycerol-3-phosphate dehydrogenase [NAD(+)], cytoplasmic (GPD1, P21695); 1-acyl-sn-glycerol-3-phosphate acyltransferase alpha (AGPAT1, Q99943); Diacylglycerol O-acyltransferase 1 (DGAT1, O75907); Phosphatidate phosphatase LPIN1 (LPIN1, Q14693)

## Metabolites
Coenzyme A; DG(16:1(9Z)/20:3(8Z,11Z,14Z)/0:0); Dihomo-gamma-Linolenoyl-CoA; Dihydroxyacetone phosphate; Glycerol 3-phosphate; Hydrogen Ion; LPA(16:1(9Z)/0:0); NAD; NADH; PA(16:1(9Z)/20:3(8Z,11Z,14Z)); Palmitoleyl-CoA; Phosphate; TG(16:1(9Z)/20:3(8Z,11Z,14Z)/16:1(9Z)); Water

## References
PMID 18238778, PMID 21873652, PMID 16214399, PMID 8944226, PMID 24549054, PMID 7772607, PMID 14702039, PMID 17974005